AGORA2 Acinetobacter baumannii AB TG2031, a genome-scale metabolic model of Acinetobacter baumannii AB TG2031: subsystems with one or two reactions

Polycyclic aromatic hydrocarbon degradation
- 1-Hydroxy-2-naphthoate + 2 H+ + NADH + O2 -> 1,2-Naphthalenediol + CO2 + H2O + NAD+ in the cytosol. Salicylate hydroxylase (EC 1.14.13.1), encoded by B777_RS0116910.
- H+ + NADH + O2 + Salicylic acid, o-Hydroxybenzoic acid -> Catechol + CO2 + H2O + NAD+ in the cytosol. salicylate,NADH:oxygen oxidoreductase (1-hydroxylating, decarboxylating) (EC 1.14.13.1), encoded by B777_RS0116910.

Carbon fixation pathways in prokaryotes
- 3-hydroxypropanoyl-CoA(4-) <-> H2O + acryloyl-CoA(4-) in the cytosol. 3-Hydroxypropionyl-CoA hydro-lyase, encoded by B777_RS0110740 or B777_RS0113340 or B777_RS0115925 or B777_RS0101415 or B777_RS0100395.

Aminobenzoate degradation
- 4-nitrophenyl phosphate(2-) + H2O -> H+ + phosphate + 4-Hydroxynitrobenzene, p-Nitrophenol in the cytosol. 4-Nitrophenyl phosphate phosphohydrolase (EC 3.1.3.1, 3.1.3.2, 3.1.3.41), encoded by B777_RS0117300.

Nucleotide sugar metabolism
- dTTP + D-Glucose 1-phosphate + H+ -> dTDP-glucose(2-) + Diphosphate in the cytosol. Glucose-1-Phosphate Thymidylyltransferase (EC 2.7.7.24), no gene assigned.
- dTDP-glucose(2-) -> dTDP-4-dehydro-6-deoxy-alpha-D-glucose(2-) + H2O in the cytosol. DTDPglucose 4, 6-Dehydratase (EC 4.2.1.46), no gene assigned.

Galactose metabolism
- D-Glucose 1-phosphate + H+ + UTP <-> Diphosphate + UDPglucose in the cytosol. UTP-Glucose-1-Phosphate Uridylyltransferase (EC 2.7.7.9), encoded by B777_RS0110190.
- UDPglucose <-> UDP-D-galactose(2-) in the cytosol. UDPglucose 4-Epimerase (EC 5.1.3.2), encoded by B777_RS0107405 or B777_RS0116250.

tRNA Charging
- L-Glutamyl-tRNA(Glu) + H+ + NADPH -> L-Glutamate 1-semialdehyde + NADP+ + tRNA (Glu) in the cytosol. glutamyl-tRNA reductase (EC 1.2.1.70), encoded by B777_RS0103035.
- ATP + L-glutamate + tRNA (Glu) -> AMP + L-Glutamyl-tRNA(Glu) + Diphosphate in the cytosol. Glutamyl-tRNA synthetase (EC 6.1.1.17), encoded by B777_RS0114790.

Miscellaneous
- CO2 + H2O <-> H+ + Bicarbonate in the cytosol. Carboxylic Acid Dissociation (EC 4.2.1.1), encoded by B777_RS0114880 or B777_RS0115700.

Biosynthesis of siderophore group nonribosomal peptides
- H2O + Isochorismate -> 2,3-Dihydro-2,3-dihydroxybenzoate + Pyruvate in the cytosol. isochorismatase (EC 3.3.2.1), encoded by B777_RS0117155.

Transport, extracellular
- H+ + Indolepyruvate <-> CO2 + indol-3-ylacetaldehyde in the cytosol. Indole-3-pyruvate decarboxylase (EC 4.1.1.43, 4.1.1.74), encoded by B777_RS0111665.

Oxidative phosphorylation
- H2O + Diphosphate -> H+ + 2 phosphate in the cytosol. Inorganic Diphosphatase (EC 3.6.1.1), encoded by B777_RS0109200.

Starch and sucrose metabolism
- D-Glucose 6-phosphate + UDPglucose -> H+ + alpha,alpha-Trehalose 6-phosphate + UDP in the cytosol. alpha,alpha-trehalose-phosphate synthase (UDP-forming) (EC 2.4.1.15), encoded by B777_RS0103200.
- H2O + alpha,alpha-Trehalose 6-phosphate -> phosphate + Trehalose in the cytosol. trehalose-phosphatase (EC 3.1.3.12), encoded by B777_RS0103195.